One subsystem of AGORA2 Bradyrhizobium japonicum USDA 124, a genome-scale metabolic model of Bradyrhizobium japonicum USDA 124, version 2.01: 4 reactions and 5 genes.

1. salicylate,NADH:oxygen oxidoreductase, EC 1.14.13.1
   4-Hydroxymethylsalicylate + 2 proton + Nicotinamide adenine dinucleotide - reduced + O2 -> 4-Hydroxymethylcatechol + Carbon dioxide + Water + Nicotinamide adenine dinucleotide  (cytosol)
   Genes: B370_RS0108540 or B370_RS0132600 or B370_RS0109925

2. salicylate,NADH:oxygen oxidoreductase, EC 1.14.13.1
   2 proton + m-Cresotic acid + Nicotinamide adenine dinucleotide - reduced + O2 -> 4-Methylcatechol + Carbon dioxide + Water + Nicotinamide adenine dinucleotide  (cytosol)
   Genes: B370_RS0132600 or B370_RS0108540 or B370_RS0109925

3. Acetyl-CoA:acetoacetyl-CoA transferase, alpha subunit (EC 2.8.3.8), EC 2.8.3.-
   Naphthyl-2-methyl-succinic acid + Succinyl-CoA <-> Naphthyl-2-methyl-succinyl-CoA + Succinate  (cytosol)
   Genes: (B370_RS0118145 or B370_RS0136030) and unknown gene

4. salicylate,NADH:oxygen oxidoreductase, EC 1.14.13.1
   3-Methylsalicylate + 2 proton + Nicotinamide adenine dinucleotide - reduced + O2 -> 3-Methylcatechol + Carbon dioxide + Water + Nicotinamide adenine dinucleotide  (cytosol)
   Genes: B370_RS0109925 or B370_RS0108540 or B370_RS0132600

Genes: B370_RS0108540, B370_RS0132600, B370_RS0109925, B370_RS0118145, B370_RS0136030

Subsystem: Naphthalene degradation